AGORA2 Helicobacter pylori Cuz20, a genome-scale metabolic model of Helicobacter pylori Cuz20: subsystems with one or two reactions
Reactions are grouped by the subsystem they have in other AGORA2 strains.

Ascorbate and aldarate metabolism
- 2-Dehydro-3-deoxy-L-pentonate => 2,5-Dioxopentanoate + H2O in the cytoplasm. 2-Dehydro-3-deoxy-L-arabinonate hydro-lyase (EC 4.2.1.43), encoded by WP_000659884.1 or HPCU_RS00210.
- L-gulono-1,4-lactone + H2O <=> L-gulonate + H+ in the cytoplasm. L-Gulono-1,4-lactone lactonohydrolase, encoded by WP_000173930.1.

Benzoate degradation
- 2-Hydroxymuconate <=> 4-Oxalocrotonate in the cytoplasm. 4-oxalocrotonate tautomerase (EC 5.3.2.6), encoded by HPCU_RS04695.

Butanoate metabolism
- 2-Oxoglutarate + H+ + NADH <=> 2-hydroxyglutarate + NAD+ in the cytoplasm. 2-hydroxyglutarate dehydrogenase (EC 1.1.99.2), encoded by WP_000285116.1 or HPCU_RS00450.

Zeatin biosynthesis
- ATP + Dimethylallyl diphosphate + H+ <=> Isopentenyladenosine-5-triphosphate + Diphosphate in the cytoplasm. 2-Isopentenyl-diphosphate:ATP delta2-isopentenyltransferase, encoded by HPCU_RS06150 or WP_000601391.1.
- ADP + Dimethylallyl diphosphate + H+ <=> Isopnetenyladenosine-5-diphosphate + Diphosphate in the cytoplasm. 2-Isopentenyl-diphosphate:ADP delta2-isopentenyltransferase, encoded by HPCU_RS06150 or WP_000601391.1.

Carbon fixation pathways in prokaryotes
- 3-hydroxypropanoyl-CoA(4-) <=> H2O + acryloyl-CoA(4-) in the cytoplasm. 3-Hydroxypropionyl-CoA hydro-lyase, encoded by HPCU_RS05450 or WP_001124105.1.

Aminobenzoate degradation
- 4-hydroxybenzoate + H+ <=> CO2 + Phenol in the cytoplasm. 4 hydroxybenzoate carboxy lyase phenol forming, encoded by WP_000968154.1.
- Benzamide + H2O => benzoate + Ammonium in the cytoplasm. Acylamide aminohydrolase (EC 3.5.1.4), encoded by HPCU_RS01740.

Plant polysaccharide degradation
- Apigenin 7-O-beta-D-glucoside + UDP-apiose <=> Apigenin 7-O-[beta-D-apiosyl-(1->2)-beta-D-glucoside] + H+ + UDP in the cytoplasm. UDP-apiose:apigenin 7-O-beta-D-glucoside 2-O-beta-D-apiofuranosyltransferase, encoded by HPCU_RS01675.

Steroid metabolism
- Acetyl-CoA + cortisol <=> CoA + Hydrocortisone acetate in the cytoplasm. Acetyl-CoA:cortisol O-acetyltransferase, encoded by cysE.

Nucleotide salvage pathway
- Adenine + 5-Phospho-alpha-D-ribose 1-diphosphate => AMP + Diphosphate in the cytoplasm. Adenine Phosphoribosyltransferase (EC 2.4.2.7, 2.4.2.8), encoded by HPCU_RS03010 or WP_001006123.1.
- Guanine + 5-Phospho-alpha-D-ribose 1-diphosphate => GMP + Diphosphate in the cytoplasm. Guanine Phosphoribosyltransferase (EC 2.4.2.22, 2.4.2.7, 2.4.2.8), encoded by HPCU_RS03775.

Atrazine degradation
- Biuret + H2O <=> Allophanate + Ammonium in the cytoplasm. biuret amidohydrolase, encoded by WP_001185887.1 or HPCU_RS04055.
- Biuret + H2O + H+ <=> CO2 + Ammonium + Urea in the cytoplasm. Biuret amidohydrolase, encoded by WP_001185887.1 or HPCU_RS04055.

Transport, extracellular
- Benzamide [extracellular] <=> Benzamide [periplasm]. Benzamide diffusion extracellular to periplasm, no gene assigned.

C5-branched dibasic acid metabolism
- (3S)-Citryl-CoA <=> Acetyl-CoA + H+ + Oxaloacetate in the cytoplasm. (3S)-citryl-CoA oxaloacetate-lyase (acetyl-CoA-forming), encoded by HPCU_RS01735 or WP_000208803.1.

Oxidative phosphorylation
- 2 Ferrocytochrome C + Hydrogen peroxide + 2 H+ => 2 Ferricytochrome c + 2 H2O in the cytoplasm. Cytochrome c peroxidase (EC 1.11.1.5), encoded by WP_000881216.1.
- H2O + Diphosphate => H+ + 2 phosphate in the cytoplasm. Inorganic Diphosphatase (EC 3.6.1.1), encoded by WP_001047358.1 or HPCU_RS03245.

Squalene and cholesterol synthesis
- (R)-5-Diphosphomevalonate + ATP => ADP + CO2 + Isopentenyl diphosphate + phosphate in the cytoplasm. Diphosphomevalonate Decarboxylase, Cytosol, encoded by WP_000576200.1.
- Farnesyl diphosphate <=> alpha-Farnesene + Diphosphate in the cytoplasm. (2E,6E)-farnesyl-diphosphate diphosphate-lyase(alpha-farnesene-forming), encoded by WP_001094044.1 or HPCU_RS03455.

tRNA Charging
- L-Glutamyl-tRNA(Glu) + H+ + NADPH => L-Glutamate 1-semialdehyde + NADP+ + tRNA (Glu) in the cytoplasm. glutamyl-tRNA reductase (EC 1.2.1.70), encoded by HPCU_RS01465 or WP_000418275.1.
- ATP + L-glutamate + tRNA (Glu) => AMP + L-Glutamyl-tRNA(Glu) + Diphosphate in the cytoplasm. Glutamyl-tRNA synthetase (EC 6.1.1.17), encoded by HPCU_RS02535.

Glyoxylate and dicarboxylate metabolism
- glycolate + O2 => glyoxylate + Hydrogen peroxide in the cytoplasm. Glycolate oxidase (EC 1.1.3.15), encoded by HPCU_RS02675.
- O2 + (S)-2-Hydroxy acid <=> 2-Oxocarboxylate + Hydrogen peroxide in the cytoplasm. (S)-2-Hydroxy-acid:oxygen 2-oxidoreductase, encoded by HPCU_RS02675.

Geraniol degradation
- H2O + NAD+ + trans-Citral <=> Geranic acid + 2 H+ + NADH in the cytoplasm. geranial:NAD+ oxidoreductase, encoded by WP_000860919.1 or HPCU_RS05915.

Sphingolipid metabolism
- H2O + sphingomyelin betaine => choline phosphate(1-) + N-acylsphingosine + H+ in the cytoplasm. Sphingomyelin Phosphodiesterase (EC 3.1.4.12), encoded by HPCU_RS00490 or WP_000737604.1.

Taurine and hypotaurine metabolism
- L-cysteate(1-) + H+ => CO2 + Taurine in the cytoplasm. 3-Sulfoalanine Carboxy-Lyase (EC 4.1.1.15, 4.1.1.29), encoded by WP_001158564.1 or HPCU_RS05100.
- L-arginine + Taurine <=> Ornithine + Taurocyamine in the cytoplasm. L-arginine:taurine amidinotransferase, encoded by WP_001155050.1 or HPCU_RS07365.

Histone phosphorylation
- Protein serine <=> [Protein]-D-serine in the cytoplasm. [Protein]-L-serine epimerase, encoded by HPCU_RS02900 or WP_000690394.1.

Limonene and pinene degradation
- cis-2-Methyl-5-isopropylhexa-2,5-dienal + H2O + NAD+ <=> cis-2-Methyl-5-isopropylhexa-2,5-dienoic acid + 2 H+ + NADH in the cytoplasm. cis-2-Methyl-5-isopropylhexa-2,5-dienal dehydrogenase, encoded by WP_000860919.1 or HPCU_RS05915.
- H2O + NAD+ + trans-2-Methyl-5-isopropylhexa-2,5-dienal <=> 2 H+ + NADH + trans-2-Methyl-5-isopropylhexa-2,5-dienoic acid in the cytoplasm. trans-2-Methyl-5-isopropylhexa-2,5-dienal dehydrogenase, encoded by HPCU_RS05915 or WP_000860919.1.

Naphthalene degradation
- 2-Methylnaphthalene + Fumarate => Naphthyl-2-methyl-succinic acid in the cytoplasm. Spore photoproduct lyase (EC 4.1.99.-), encoded by WP_000601468.1.

Nitrogen metabolism
- H+ + NADPH + Nitrate => H2O + NADP+ + Nitrite in the cytoplasm. nitrate reductase NADPH (EC 1.7.1.3), encoded by HPCU_RS04390.

Cyanoamino acid metabolism
- (Z)-Phenylacetaldehyde oxime <=> Benzyl cyanide + H2O in the cytoplasm. (Z)-phenylacetaldehyde-oxime hydro-lyase, encoded by WP_000918005.1 or HPCU_RS04780.

Starch and sucrose metabolism
- 2 Sucrose <=> 1F-beta-D-Fructosylsucrose + D-glucose in the cytoplasm. Sucrose:sucrose 1F-beta-D-fructosyltransferase, encoded by WP_000559493.1.

Isoquinoline alkaloid biosynthesis
- S-Adenosyl-L-methionine + Phospholipid olefinic fatty acid <=> S-Adenosyl-L-homocysteine + H+ + Phospholipid methylene fatty acid in the cytoplasm. S-Adenosyl-L-methionine:unsaturated-phospholipid methyltransferase, encoded by HPCU_RS07305.

Selenoamino acid metabolism
- Selenohomocysteine + L-serine => H2O + Selenocystathionine in the cytoplasm. Selanocystathionine Beta-Synthase (EC 4.2.1.22), encoded by HPCU_RS00505.

Others
- H2O + Peptide-L-methionine + Oxidized thioredoxin <=> Peptide-L-methionine (R)-S-oxide + Reduced thioredoxin in the cytoplasm. Peptide-methionine thioredoxin-disulfide S-oxidoreductase, encoded by HPCU_RS01385 or WP_000866561.1.

CoA catabolism
- N-[(R)-pantothenoyl]-L-cysteinate + ATP <=> N-((R)-4-Phosphopantothenoyl)-L-cysteine + ADP + H+ in the cytoplasm. ATP:Pantothenate 4-Phosphotransferase (EC 2.7.1.33), encoded by WP_041199796.1.

Bile acid synthesis
- NAD+ + 5beta-cholestane-3alpha,7alpha,26-triol <=> H+ + NADH + 3alpha,7alpha-dihydroxy-5beta-cholestan-26-al in the cytoplasm. Alcohol Dehydrogenase Bile Acid Biosynthesis, encoded by HPCU_RS05470.